AGORA2 Lactobacillus johnsonii ATCC 33200: Glyoxylate and dicarboxylate metabolism
Organism: Lactobacillus johnsonii ATCC 33200
5 reactions and 6 genes.
Reactions are grouped by the subsystem they have in other AGORA2 strains.

1. 3-Ethylmalate glyoxylate-lyase (CoA-butanoylating) (EMGL)
   3-Ethylmalate + CoA + H+ <-> Butanoyl-CoA + glyoxylate + H2O  (cytoplasm)
   Genes: WP_004894939.1

2. Formyl-CoA transferase (FORMCOAT), EC 2.8.3.16
   formyl-CoA(4-) + H+ + oxalate(2-) -> Formate + oxalyl-CoA  (cytoplasm)
   Genes: WP_004895955.1

3. Glycoaldehyde:CO2 ligase (GCALDL), EC 4.1.1.40
   CO2 + glycolaldehyde -> H+ + 3-hydroxypyruvate  (cytoplasm)
   Genes: FC22_RS08335
   MetaNetX MNXR3013

4. hydroxypyruvate isomerase (HPYRI), EC 5.3.1.22
   3-hydroxypyruvate <-> 2-Hydroxy-3-oxopropanoate  (cytoplasm)
   Genes: lacA [WP_004895552.1] or lacB [WP_004895550.1]
   MetaNetX MNXR3014

5. Glycerate Kinase (GLYCK2), EC 2.7.1.165, 2.7.1.31
   ATP + D-glycerate -> D-Glycerate 2-phosphate + ADP + H+  (cytoplasm)
   Genes: FC22_RS02315
   KEGG R08572; MetaNetX MNXR100329

Genes: WP_004894939.1, WP_004895955.1, FC22_RS08335, FC22_RS02315, lacA, lacB